One subsystem of AGORA 1.03 Anaerofustis stercorihominis DSM 17244, a genome-scale metabolic model of Anaerofustis stercorihominis DSM 17244: 12 reactions and 10 genes.

1. ATP phosphoribosyltransferase, EC 2.4.2.17
   ATP + 5-Phospho-alpha-D-ribose 1-diphosphate -> Diphosphate + 1-(5-Phosphoribosyl)-ATP  (cytosol)
   Genes: 6666666.58838.peg.1396 and 6666666.58838.peg.1397

2. phosphoribosyl-ATP pyrophosphatase, EC 3.6.1.31
   H2O + 1-(5-Phosphoribosyl)-ATP -> H+ + Diphosphate + 1-(5-Phosphoribosyl)-AMP  (cytosol)
   Genes: 6666666.58838.peg.1389 and 6666666.58838.peg.1389

3. phosphoribosyl-AMP cyclohydrolase, EC 3.5.4.19
   H2O + 1-(5-Phosphoribosyl)-AMP -> 1-(5-Phosphoribosyl)-5-[(5-phosphoribosylamino)methylideneamino]imidazole-4-carboxamide  (cytosol)
   Genes: 6666666.58838.peg.1389 and 6666666.58838.peg.1389

4. 1-(5-phosphoribosyl)-5-[(5-phosphoribosylamino)methylideneamino)imidazole-4-carboxamide isomerase, EC 5.3.1.16
   1-(5-Phosphoribosyl)-5-[(5-phosphoribosylamino)methylideneamino]imidazole-4-carboxamide <-> 5-[(5-phospho-1-deoxyribulos-1-ylamino)methylideneamino]-1-(5-phosphoribosyl)imidazole-4-carboxamide  (cytosol)
   Genes: 6666666.58838.peg.1391

5. Imidazole-glycerol-3-phosphate synthase, EC 2.4.2.-, 4.1.3.-, 4.3.2.
   L-glutamine + 5-[(5-phospho-1-deoxyribulos-1-ylamino)methylideneamino]-1-(5-phosphoribosyl)imidazole-4-carboxamide -> 5-Amino-1-(5-Phospho-D-ribosyl)imidazole-4-carboxamide + D-erythro-1-(Imidazol-4-yl)glycerol 3-phosphate + L-glutamate(1-) + H+  (cytosol)
   Genes: 6666666.58838.peg.1392

6. imidazoleglycerol-phosphate dehydratase, EC 4.2.1.19
   D-erythro-1-(Imidazol-4-yl)glycerol 3-phosphate -> H2O + 3-(Imidazol-4-yl)-2-oxopropyl phosphate  (cytosol)
   Genes: 6666666.58838.peg.1393

7. Histidinol-phosphate aminotransferase (EC 2.6.1.9)
   2-Oxoglutarate + L-Histidinol phosphate <-> L-glutamate(1-) + 3-(Imidazol-4-yl)-2-oxopropyl phosphate  (cytosol)
   Genes: 6666666.58838.peg.1394

8. histidinol-phosphatase, EC 3.1.3.15
   H2O + L-Histidinol phosphate -> L-Histidinol + phosphate  (cytosol)
   Genes: 6666666.58838.peg.1056

9. histidinol dehydrogenase, EC 1.1.1.23
   H2O + L-Histidinol + 2 NAD+ -> 3 H+ + L-histidine + 2 NADH  (cytosol)
   Genes: 6666666.58838.peg.1395

10. L-histidinol:NAD+ oxidoreductase
   L-Histidinol + NAD+ <-> H+ + L-Histidinal + NADH  (cytosol)
   Genes: 6666666.58838.peg.1395

11. L-histidinal:NAD+ oxidoreductase
   H2O + L-Histidinal + NAD+ -> 2 H+ + L-histidine + NADH  (cytosol)
   Genes: 6666666.58838.peg.1395

12. Imidazole Acetaldeyde Dehydrogenase, EC 1.2.1.3
   H2O + imidazole-4-acetaldehyde + NAD+ -> 2 H+ + imidazol-4-ylacetate + NADH  (cytosol)
   Genes: 6666666.58838.peg.2210

Genes: 6666666.58838.peg.1396, 6666666.58838.peg.1397, 6666666.58838.peg.1395, 6666666.58838.peg.1056, 6666666.58838.peg.1394, 6666666.58838.peg.1392, 6666666.58838.peg.1393, 6666666.58838.peg.2210, 6666666.58838.peg.1389, 6666666.58838.peg.1391

Subsystem: Histidine metabolism